Thiamine metabolism in an organism or community that the file does not name
Subsystem of SRR9219816.asm1 (Gibbons-Lab/2021_microbiome_course_data), a genome-scale metabolic model of an organism or community that the file does not name. It holds 3 reactions and 2 genes.
The model file names no subsystems; reactions are grouped by the subsystem or pathway that their identifiers have in BiGG, VMH, KEGG or MetaCyc, so a group may be only a fragment of its pathway.

1. Thiamin phosphatase (THMP), EC 3.1.3.2
   H2O + Thiamin monophosphate => Phosphate + Thiamin  (cytosol)

2. Thiamine diphosphokinase (TMDPK), EC 2.7.6.2
   ATP + Thiamin => AMP + H+ + Thiamine diphosphate  (cytosol)
   Genes: k141_43_21

3. Thiaminase (TMN), EC 3.5.99.2
   H2O + Thiamin => 4-Amino-5-hydroxymethyl-2-methylpyrimidine + 4-Methyl-5-(2-hydroxyethyl)-thiazole + H+  (cytosol)
   Genes: k141_35_5

Genes: k141_43_21, k141_35_5